Pathway: Pinene, camphor and geraniol degradation - Brucella abortus bv. 9 C68
KEGG pathway babu00907
Organism: Brucella abortus bv. 9 C68 (Prokaryotes > Bacteria > Alphaproteobacteria > Brucella)
The steps and any description are KEGG's general ones. This genome's genes are matched to them by orthology.
Class: Metabolism > Metabolism of terpenoids and polyketides

[Reactions]
- 3-Hydroxy-3-(4-methylpent-3-en-1-yl)glutaryl-CoA => 7-Methyl-3-oxo-6-octenoyl-CoA. 3-Hydroxy-3-(4-methylpent-3-en-1-yl)glutaryl-CoA <=> 7-Methyl-3-oxo-6-octenoyl-CoA + Acetate (R08090, EC 4.1.3.4). Catalysed by hydroxymethylglutaryl-CoA lyase: DK53_32.
- (2E)-5-Methylhexa-2,4-dienoyl-CoA => 3-Hydroxy-5-methylhex-4-enoyl-CoA. (2E)-5-Methylhexa-2,4-dienoyl-CoA + H2O <=> 3-Hydroxy-5-methylhex-4-enoyl-CoA (R08093, EC 4.2.1.17). Catalysed by enoyl-CoA hydratase: DK53_17, DK53_2156; 3-hydroxyacyl-CoA dehydrogenase / enoyl-CoA hydratase / 3-hydroxybutyryl-CoA epimerase: DK53_2434.
- 3-Hydroxy-5-methylhex-4-enoyl-CoA => 5-Methyl-3-oxo-4-hexenoyl-CoA. 3-Hydroxy-5-methylhex-4-enoyl-CoA + NAD+ <=> 5-Methyl-3-oxo-4-hexenoyl-CoA + NADH + H+ (R08094, EC 1.1.1.35). Catalysed by 3-hydroxyacyl-CoA dehydrogenase / enoyl-CoA hydratase / 3-hydroxybutyryl-CoA epimerase: DK53_2434.
- cis-2-Methyl-5-isopropylhexa-2,5-dienoyl-CoA => 3-Hydroxy-2,6-dimethyl-5-methylene-heptanoyl-CoA. cis-2-Methyl-5-isopropylhexa-2,5-dienoyl-CoA + H2O <=> 3-Hydroxy-2,6-dimethyl-5-methylene-heptanoyl-CoA (R06411, EC 4.2.1.17). Catalysed by enoyl-CoA hydratase: DK53_17, DK53_2156; 3-hydroxyacyl-CoA dehydrogenase / enoyl-CoA hydratase / 3-hydroxybutyryl-CoA epimerase: DK53_2434.
- trans-2-Methyl-5-isopropylhexa-2,5-dienoyl-CoA => 3-Hydroxy-2,6-dimethyl-5-methylene-heptanoyl-CoA. trans-2-Methyl-5-isopropylhexa-2,5-dienoyl-CoA + H2O <=> 3-Hydroxy-2,6-dimethyl-5-methylene-heptanoyl-CoA (R06412, EC 4.2.1.17). Catalysed by enoyl-CoA hydratase: DK53_17, DK53_2156; 3-hydroxyacyl-CoA dehydrogenase / enoyl-CoA hydratase / 3-hydroxybutyryl-CoA epimerase: DK53_2434.
